AGORA2 Campylobacter jejuni subsp jejuni 2008 1025: Glycine, serine, alanine, and threonine metabolism
Organism: Campylobacter jejuni subsp jejuni 2008 1025
13 reactions and 16 genes.

1. O3-Acetyl-L-serine acetate-lyase (adding 3,4-dihydroxypyridin-1-yl) (ALSAR)
   3,4-Dihydroxypyridine + O-Acetyl-L-serine <-> 3-(3,4-Dihydroxypyridin-1-yl)-L-alanine + Acetate + 2 H+  (cytosol)
   Genes: CJE145_RS00545 or WP_002890597.1

2. aspartate kinase, irreversible (ASPKi)
   L-aspartate + ATP -> 4-Phospho-L-aspartate + ADP  (cytosol)
   Genes: 889250.3.990.peg

3. aspartate-semialdehyde dehydrogenase (ASAD), EC 1.2.1.11
   L-Aspartate 4-semialdehyde + NADP+ + phosphate <-> 4-Phospho-L-aspartate + H+ + NADPH  (cytosol)
   Genes: 889250.3.554_2.peg

4. choline dehydrogenase (CHOLD), EC 1.1.1.-, 1.1.1.1
   Choline + NAD+ -> betaine aldehyde + H+ + NADH  (cytosol)
   Genes: CJE145_RS05510 or WP_002890598.1

5. glycine cleavage complex (GCCb), EC 2.1.2.10
   S-Aminomethyldihydrolipoylprotein + 5,6,7,8-Tetrahydrofolate -> Dihydrolipolprotein + 5,10-Methylenetetrahydrofolate + Ammonium  (cytosol)
   Genes: WP_002851620.1 or CJE145_RS01925

6. Glycine Hydroxymethyltransferase, Reversible (GHMT2r), EC 2.1.2.1
   L-serine + 5,6,7,8-Tetrahydrofolate <-> Glycine + H2O + 5,10-Methylenetetrahydrofolate  (cytosol)
   Genes: 889250.3.414.peg

7. homoserine dehydrogenase (NADH) (HSDx), EC 1.1.1.3
   L-homoserine + NAD+ <-> L-Aspartate 4-semialdehyde + H+ + NADH  (cytosol)
   Genes: 889250.3.1465.peg

8. homoserine dehydrogenase (NADPH) (HSDy), EC 1.1.1.3
   L-homoserine + NADP+ <-> L-Aspartate 4-semialdehyde + H+ + NADPH  (cytosol)
   Genes: 889250.3.1465.peg

9. homoserine kinase (HSK), EC 2.7.1.39
   ATP + L-homoserine -> ADP + H+ + O-phosphonato-L-homoserine(2-)  (cytosol)
   Genes: 889250.3.910_6.peg

10. Threonine Synthase (THRS), EC 4.2.3.1
   H2O + O-phosphonato-L-homoserine(2-) -> phosphate + L-threonine  (cytosol)
   Genes: 889250.3.1300.peg

11. L-Threonine Deaminase (THRD_L), EC 4.3.1.19
   L-threonine -> 2-Oxobutanoate + Ammonium  (cytosol)
   Genes: 889250.3.1556_1.peg

12. Phosphoserine Transaminase (PSERT), EC 2.6.1.52
   3-phosphonatooxypyruvate(3-) + L-glutamate -> 2-Oxoglutarate + O-Phospho-L-serine  (cytosol)
   Genes: 889250.3.188_2.peg

13. Phosphoserine Phosphatase (L-Serine) (PSP_L), EC 3.1.3.3
   H2O + O-Phospho-L-serine -> phosphate + L-serine  (cytosol)
   Genes: 889250.3.231_4.peg or 889250.3.849_4.peg